One subsystem of AGORA2 Staphylococcus epidermidis 528m, a genome-scale metabolic model of Staphylococcus epidermidis 528m, version 2.01: 29 reactions and 29 genes.

reaction | equation | compartment | EC | gene rule | PMID
alcohol dehydrogenase (ethanol) | Ethanol + NAD+ <-> Acetaldehyde + H+ + NADH | cytosol | 1.1.1.1, 1.1.1.71 | H701_RS08250 | -
Aldehyde Dehydrogenase (Acetaldehyde, NAD) | Acetaldehyde + H2O + NAD+ -> Acetate + 2 H+ + NADH | cytosol | 1.2.1.3, 1.2.1.5 | H701_RS02675 or H701_RS03150 | -
Acetyl Coenzyme A Synthetase | Acetate + ATP + CoA -> Acetyl-CoA + AMP + Diphosphate | cytosol | 6.2.1.1 | - | -
pyruvate dehydrogenase (dihydrolipoamide) reversible | S-Acetyldihydrolipoamide + CoA <-> Acetyl-CoA + dihydrolipoamide | cytosol | 2.3.1.12 | H701_RS01360 or H701_RS02530 | -
pyruvate dehydrogenase (dihydrolipoamide dehydrogenase) | dihydrolipoamide + NAD+ -> H+ + lipoamide + NADH | cytosol | 1.8.1.4 | H701_RS06605 or H701_RS11065 | -
Thiamin diphosphate carboxylase | Acetaldehyde + Thiamine diphosphate <-> Hydroxy ethyl Thiamin diphosphate | cytosol | - | H701_RS12325 | -
aldehyde dehydrogenase D glyceraldehyde NAD | D-Glyceraldehyde + H2O + NAD+ -> D-glycerate + 2 H+ + NADH | cytosol | - | H701_RS02675 or H701_RS03150 | -
Enolase | D-Glycerate 2-phosphate <-> H2O + Phosphoenolpyruvate | cytosol | 4.2.1.11 | 1294272.3.720_3.peg | -
Pyruvate Kinase | ADP + H+ + Phosphoenolpyruvate -> ATP + Pyruvate | cytosol | 2.7.1.40 | 1294272.3.1136_36.peg | -
L-Lactate Dehydrogenase | L-lactate + NAD+ <-> H+ + NADH + Pyruvate | cytosol | 1.1.1.27 | H701_RS04745 | -
Pyruvate,phosphate dikinase. | ATP + phosphate + Pyruvate -> AMP + H+ + Phosphoenolpyruvate + Diphosphate | cytosol | 2.7.9.1 | H701_RS04810 | -
fructose-1-phosphate kinase | ATP + D-Fructose 1-phosphate -> ADP + D-Fructose 1,6-bisphosphate + H+ | cytosol | 2.7.1.56 | H701_RS05195 and H701_RS08640 | -
Fructose-Bisphosphate Aldolase | D-Fructose 1,6-bisphosphate <-> Dihydroxyacetone phosphate + Glyceraldehyde 3-phosphate | cytosol | 4.1.2.13 | 1294272.3.1004_4.peg or 1294272.3.658_5.peg | -
Triose-Phosphate Isomerase | Dihydroxyacetone phosphate <-> Glyceraldehyde 3-phosphate | cytosol | 5.3.1.1 | 1294272.3.718_45.peg | -
Glyceraldehyde-3-Phosphate Dehydrogenase | Glyceraldehyde 3-phosphate + NAD+ + phosphate <-> 3-Phospho-D-glyceroyl phosphate + H+ + NADH | cytosol | 1.2.1.12, 1.2.1.59 | - | -
Acylphosphatase | 3-Phospho-D-glyceroyl phosphate + H2O -> 3-Phospho-D-glycerate + H+ + phosphate | cytosol | 3.6.1.7 | H701_RS06940 | -
Phosphoglycerate Kinase | 3-Phospho-D-glycerate + ATP <-> 3-Phospho-D-glyceroyl phosphate + ADP | cytosol | 2.7.2.3 | 1294272.3.717_30.peg | -
D-Glyceraldehyde-3-phosphate:NADP+ oxidoreductase(phosphorylating) | Glyceraldehyde 3-phosphate + NADP+ + phosphate <-> 3-Phospho-D-glyceroyl phosphate + H+ + NADPH | cytosol | 1.2.1.13, 1.2.1.59 | 1294272.3.566_12.peg | -
Phosphoglycerate Mutase | D-Glycerate 2-phosphate <-> 3-Phospho-D-glycerate | cytosol | 5.4.2.1, 5.4.2.11, 5.4.2.12 | 1294272.3.1864_33.peg or 1294272.3.719_34.peg | -
Fructose-Bisphosphatase | D-Fructose 1,6-bisphosphate + H2O -> D-Fructose 6-phosphate + phosphate | cytosol | 3.1.3.11 | 1294272.3.1982_9.peg | -
beta-D-Glucose 6-phosphate ketol-isomerase | beta-D-glucose 6-phosphate <-> D-Fructose 6-phosphate | cytosol | 5.3.1.9 | H701_RS10890 | -
Phosphofructokinase | ATP + D-Fructose 6-phosphate -> ADP + D-Fructose 1,6-bisphosphate + H+ | cytosol | 2.7.1.11 | 1294272.3.1135_22.peg | -
Glucose-6-Phosphate Isomerase | D-Glucose 6-phosphate <-> D-Fructose 6-phosphate | cytosol | 5.3.1.9 | 1294272.3.2298_27.peg | -
aldose 1-epimerase (glucose), reversible | beta D-glucose <-> D-glucose | cytosol | 5.1.3.3 | H701_RS06265 | -
Hexokinase (D-Glucose:ATP) | ATP + D-glucose -> ADP + D-Glucose 6-phosphate + H+ | cytosol | 2.7.1.1, 2.7.1.2 | H701_RS05785 | -
alpha-D-Glucose 6-phosphate ketol-isomerase | D-Glucose 6-phosphate <-> beta-D-glucose 6-phosphate | cytosol | 5.3.1.9 | H701_RS10890 | -
Phosphoglucomutase | D-Glucose 1-phosphate <-> D-Glucose 6-phosphate | cytosol | 5.4.2.2, 5.4.2.5, 5.4.2.8 | - | -
ATPD-glucose 6-phosphotransferase | ATP + beta D-glucose -> ADP + beta-D-glucose 6-phosphate + H+ | cytosol | 2.7.1.1 | H701_RS05785 | -
Phosphofructokinase | ATP + D-Tagatose 6-phosphate -> ADP + H+ + D-Tagatose 1,6-biphosphate | cytosol | 2.7.1.11 | (H701_RS08640 and H701_RS05195) or H701_RS05400 | -

Genes: H701_RS06940, H701_RS08250, H701_RS02675, H701_RS03150, 1294272.3.720_3.peg, 1294272.3.1004_4.peg, 1294272.3.658_5.peg, 1294272.3.1982_9.peg, H701_RS05195, H701_RS08640, H701_RS10890, H701_RS06265, 1294272.3.566_12.peg, H701_RS05785, H701_RS04745, H701_RS01360, H701_RS02530, H701_RS06605, H701_RS11065, 1294272.3.1135_22.peg, H701_RS05400, 1294272.3.2298_27.peg, 1294272.3.717_30.peg, 1294272.3.1864_33.peg, 1294272.3.719_34.peg, H701_RS04810, 1294272.3.1136_36.peg, H701_RS12325, 1294272.3.718_45.peg

Subsystem: Glycolysis/gluconeogenesis